Streptomycin biosynthesis in Photorhabdus asymbiotica
Subsystem of 291112.3 (emmamglass/ProbioticsAndWomensHealth), a genome-scale metabolic model of Photorhabdus asymbiotica. It holds 6 reactions and 17 genes.
The model file names no subsystems; reactions are grouped by the subsystem or pathway that their identifiers have in BiGG, VMH, KEGG or MetaCyc, so a group may be only a fragment of its pathway.
Identifiers like pay:PAU_04326 are KEGG genes, often of other species, which seem to stand in for this genome's matching genes.

reaction | equation | compartment | EC | gene rule | PMID
rxn33715_c: Dttp:Alpha-D-Glucose-1-Phosphate Thymidylyltransferase | Glucose-1-phosphate + TTP <=> dTDPglucose + PPi | cytosol | 2.7.7.24 | pay:PAU_04326 or pay:PAU_04137 | -
rxn33182_c: Dtdp-Glucose 4,6-Dehydratase | dTDPglucose => H2O + dTDP-4-oxo-6-deoxy-D-glucose | cytosol | 4.2.1.46 | pay:PAU_04138 | -
rxn34232_c: Hexokinase | D-Glucose + ATP <=> ADP + H+ + D-glucose-6-phosphate | cytosol | 2.7.1.1, 2.7.1.2 | bagr:BA6348_24745 or myl:C3E77_01360 or cbe:Cbei_4895 or pay:PAU_01412 or caba:SBC2_11180 or mtim:DIR46_18485 | -
rxn38174_c: 1D-myo-inositol-3-phosphate lyase (isomerizing) | 6-O-phosphonato-alpha-D-glucopyranose => Inositol 3-phosphate | cytosol | 5.5.1.4 | pay:PAU_02129 or pay:PAU_02396 | -
rxn28001_c: Myo-Inositol-1(Or 4)-Monophosphatase | H2O + Inositol 3-phosphate => Phosphate + L-Inositol | cytosol | 3.1.3.25 | pay:PAU_00849 or pay:PAU_02131 or pay:PAU_01359 | -
rxn00879_c: myo-Inositol:NAD+ 2-oxidoreductase | L-Inositol + NAD <=> 2-Inosose + NADH + H+ | cytosol | 1.1.1.18 | cbn:CbC4_1946 or pay:PAU_02711 or tma:TM0414 | -

Genes: cbn:CbC4_1946, pay:PAU_02711, tma:TM0414, pay:PAU_04326, pay:PAU_04137, bagr:BA6348_24745, myl:C3E77_01360, cbe:Cbei_4895, pay:PAU_01412, caba:SBC2_11180, mtim:DIR46_18485, pay:PAU_02129, pay:PAU_02396, pay:PAU_00849, pay:PAU_02131, pay:PAU_01359, pay:PAU_04138